Purine catabolism in Parabacteroides merdae ATCC 43184
Subsystem of AGORA 1.03 Parabacteroides merdae ATCC 43184, a genome-scale metabolic model of Parabacteroides merdae ATCC 43184. It holds 13 reactions and 7 genes.

reaction | equation | compartment | EC | gene rule | PMID
5aizc decarboxylase | 5-amino-1-(5-phospho-D-ribosyl)imidazole-4-carboxylate + H+ => 5-amino-1-(5-phospho-D-ribosyl)imidazole + CO2 | cytosol | - | 411477.4.peg.230 | -
adenosine hydrolase | Adenosine + H2O => Adenine + D-ribose | cytosol | 3.2.2.1, 3.2.2.7, 3.2.2.8 | 411477.4.peg.2346 | -
Purine-Nucleoside Phosphorylase (Deoxyadenosine) | 2-deoxyadenosine + phosphate <=> 2-Deoxy-D-ribose 1-phosphate + Adenine | cytosol | 2.4.2.1 | 411477.4.peg.1059 or 411477.4.peg.2958 | -
Purine-Nucleoside Phosphorylase (Deoxyguanosine) | Deoxyguanosine + phosphate <=> 2-Deoxy-D-ribose 1-phosphate + Guanine | cytosol | 2.4.2.1, 2.4.2.4 | 411477.4.peg.1059 or 411477.4.peg.2958 | -
Purine-Nucleoside Phosphorylase (Deoxyinosine) | Deoxyinosine + phosphate <=> 2-Deoxy-D-ribose 1-phosphate + Hypoxanthine | cytosol | 2.4.2.1, 2.4.2.4 | 411477.4.peg.1059 or 411477.4.peg.2958 | -
Purine-Nucleoside Phosphorylase (Inosine) | Inosine + phosphate <=> Hypoxanthine + alpha-D-Ribose 1-phosphate | cytosol | 2.4.2.1, 2.4.2.15 | 411477.4.peg.1059 or 411477.4.peg.2958 | -
Purine-Nucleoside Phosphorylase (Guanosine) | Guanosine + phosphate <=> Guanine + alpha-D-Ribose 1-phosphate | cytosol | 2.4.2.1, 2.4.2.15 | 411477.4.peg.1059 or 411477.4.peg.2958 | -
Guanine Deaminase | Guanine + H2O + H+ => Ammonium + Xanthine | cytosol | 3.5.4.3 | 411477.4.peg.1908 | -
xanthine phosphoribosyltransferase | 5-Phospho-alpha-D-ribose 1-diphosphate + Xanthine => Diphosphate + Xanthosine 5-phosphate | cytosol | 2.4.2.22, 2.4.2.8 | 411477.4.peg.3290 or 411477.4.peg.3354 | -
R06605 (unclear reaction, KEGG) | 5-Hydroxy-2-oxo-4-ureido-2,5-dihydro-1H-imidazole-5-carboxylate + H+ => (R)-Allantoin + CO2 | cytosol | - | - | -
2-oxo-4-hydroxy-4-carboxy-5-ureidoimidazoline decarboxylase | 5-Hydroxy-2-oxo-4-ureido-2,5-dihydro-1H-imidazole-5-carboxylate + H+ => Allantoin + CO2 | cytosol | - | - | -
RE3352C | 5-Hydroxyisourate + H2O <=> Allantoin + CO2 | cytosol | - | - | -
5-Nucleotidase (IMP) | H2O + IMP => Inosine + phosphate | cytosol | 3.1.3.5, 3.1.3.99 | - | -